One subsystem of AGORA2 Klebsiella pneumoniae subsp pneumoniae KPNIH6, a genome-scale metabolic model of Klebsiella pneumoniae subsp pneumoniae KPNIH6, version 2.01: 26 reactions and 35 genes.
Reactions are grouped by the subsystem they have in other AGORA2 strains.

1. 1,4-beta-D-Glucan glucohydrolase, EC 3.2.1.21
   cellobiose + H2O => 2 D-glucose  (cytoplasm)
   Genes: KPNIH6_RS14770 or WP_002912825.1 or WP_004151964.1 or KPNIH6_RS15290 or KPNIH6_RS19170 or KPNIH6_RS0128950
   MetaNetX MNXR6106

2. beta-glucosidase (methyl-alpha-D-glucoside), EC 3.2.1.21
   H2O + alpha-Methyl-D-glucoside <=> D-glucose + methanol  (cytoplasm)
   Genes: KPNIH6_RS19170 or KPNIH6_RS15290 or KPNIH6_RS14770 or WP_004151964.1 or WP_002912825.1
   MetaNetX MNXR94312

3. beta-glucosidase, EC 3.2.1.21
   H2O + beta-Methylglucoside <=> D-glucose + methanol  (cytoplasm)
   Genes: KPNIH6_RS19170 or KPNIH6_RS15290 or KPNIH6_RS14770 or WP_004151964.1 or WP_002912825.1
   MetaNetX MNXR94313

4. Sucrose:sucrose 1F-beta-D-fructosyltransferase
   2 Sucrose <=> 1F-beta-D-Fructosylsucrose + D-glucose  (cytoplasm)
   Genes: WP_002898217.1 or KPNIH6_RS26645

5. beta-glucoside kinase, cellobiose kinase
   ATP + cellobiose => 6-Phospho-beta-D-glucosyl-(1,4)-D-glucose + ADP + H+  (cytoplasm)
   Genes: WP_004150819.1 or KPNIH6_RS27280
   MetaNetX MNXR26477

6. beta-fructofuranosidase, EC 3.2.1.26
   H2O + Sucrose 6-phosphate => D-Fructose + D-Glucose 6-phosphate  (cytoplasm)
   MetaNetX MNXR82862

7. alpha,alpha-trehalose-phosphate synthase (UDP-forming), EC 2.4.1.15
   D-Glucose 6-phosphate + UDPglucose => H+ + alpha,alpha-Trehalose 6-phosphate + UDP  (cytoplasm)
   Genes: KPNIH6_RS12530
   MetaNetX MNXR69996

8. trehalose-6-phosphate hydrolase, EC 3.2.1.93
   H2O + alpha,alpha-Trehalose 6-phosphate => D-Glucose 6-phosphate + D-glucose  (cytoplasm)
   Genes: KPNIH6_RS03995
   MetaNetX MNXR93690

9. trehalose-phosphatase, EC 3.1.3.12
   H2O + alpha,alpha-Trehalose 6-phosphate => phosphate + Trehalose  (cytoplasm)
   Genes: KPNIH6_RS12535
   MetaNetX MNXR5121

10. maltose trehalose isomerase, EC 5.4.99.16
   Trehalose <=> Maltose  (cytoplasm)
   Genes: KPNIH6_RS14150
   MetaNetX MNXR3648

11. Amylomaltase (maltotriose), EC 2.4.1.25
   Maltose + maltotriose => D-glucose + Maltotetraose  (cytoplasm)
   Genes: KPNIH6_RS18605
   MetaNetX MNXR94163

12. Amylomaltase (maltotetraose), EC 2.4.1.25
   Maltose + Maltotetraose => D-glucose + maltopentaose  (cytoplasm)
   Genes: KPNIH6_RS18605
   MetaNetX MNXR94164

13. Amylomaltase (maltopentaose), EC 2.4.1.25
   Maltose + maltopentaose => D-glucose + Maltohexaose  (cytoplasm)
   Genes: KPNIH6_RS18605
   MetaNetX MNXR94165

14. Amylomaltase (maltohexaose), EC 2.4.1.25
   Maltose + Maltohexaose => D-glucose + maltoheptaose  (cytoplasm)
   Genes: KPNIH6_RS18605
   MetaNetX MNXR94166

15. Maltodextrin phosphorylase (maltoheptaose), EC 2.4.1.1
   maltoheptaose + phosphate <=> D-Glucose 1-phosphate + Maltohexaose  (cytoplasm)
   Genes: KPNIH6_RS18600 or WP_004151407.1
   MetaNetX MNXR39736

16. 3 phospho D glyceroyl phosphate alpha D glucose 1 phosphate 6 phosphotransferase
   3-Phospho-D-glyceroyl phosphate + D-Glucose 1-phosphate => 3-Phospho-D-glycerate + Alpha-D-Glucose 1,6-bisphosphate  (cytoplasm)
   Genes: KPNIH6_RS10010 or KPNIH6_RS10165

17. D Glucose 1 phosphate D glucose 1 phosphate 6 phosphotransferase irreversible
   2 D-Glucose 1-phosphate + H+ => Alpha-D-Glucose 1,6-bisphosphate + D-glucose  (cytoplasm)
   Genes: WP_002921921.1

18. Maltodextrin phosphorylase (maltopentaose), EC 2.4.1.1
   maltopentaose + phosphate <=> D-Glucose 1-phosphate + Maltotetraose  (cytoplasm)
   Genes: KPNIH6_RS18600 or WP_004151407.1
   MetaNetX MNXR83380

19. Maltodextrin phosphorylase (maltohexaose), EC 2.4.1.1
   Maltohexaose + phosphate <=> D-Glucose 1-phosphate + maltopentaose  (cytoplasm)
   Genes: WP_004151407.1 or KPNIH6_RS18600
   MetaNetX MNXR39735

20. Alpha-Glucosidase, EC 3.2.1.20
   H2O + Maltose => 2 D-glucose  (cytoplasm)
   Genes: WP_002895882.1 or KPNIH6_RS12220 or WP_002890351.1 or KPNIH6_RS22335
   KEGG R00028; MetaNetX MNXR101350

21. maltose O-acetyltransferase, EC 2.3.1.79
   Acetyl-CoA + Maltose <=> Acetyl-maltose + CoA  (cytoplasm)
   Genes: KPNIH6_RS22815 or WP_002892030.1
   MetaNetX MNXR3392

22. Alpha, Alpha-Trehalase, EC 3.2.1.28
   H2O + Trehalose => 2 D-glucose  (cytoplasm)
   Genes: KPNIH6_RS07375 or KPNIH6_RS18180
   KEGG R06103; MetaNetX MNXR95163

23. glycogen synthase (ADPGlc), EC 2.4.1.21
   ADP alpha-D-glucoside(2-) => ADP + Glycogen + H+  (cytoplasm)
   Genes: KPNIH6_RS18555
   MetaNetX MNXR80378

24. glycogen phosphorylase
   Glycogen + phosphate => D-Glucose 1-phosphate  (cytoplasm)
   Genes: KPNIH6_RS18600 or WP_004151407.1 or WP_002920561.1 or KPNIH6_RS18560
   MetaNetX MNXR93939

25. maltose-6-phosphate hydrolase, EC 3.2.1.122
   H2O + Maltose 6-phosphate => D-Glucose 6-phosphate + D-glucose  (cytoplasm)
   Genes: KPNIH6_RS15825 or KPNIH6_RS16790 or KPNIH6_RS16450
   MetaNetX MNXR93691

26. UDPglucose Pyrophosphohydrolase, EC 3.6.1.45, 3.6.1.8, 3.6.1.9
   H2O + UDPglucose => D-Glucose 1-phosphate + 2 H+ + UMP  (cytoplasm)
   Genes: KPNIH6_RS22925
   KEGG R00287; MetaNetX MNXR105070

Genes: KPNIH6_RS18605, KPNIH6_RS14770, WP_002912825.1, WP_004151964.1, KPNIH6_RS15290, KPNIH6_RS19170, KPNIH6_RS0128950, WP_004150819.1, KPNIH6_RS27280, KPNIH6_RS10010, KPNIH6_RS10165, WP_002921921.1, KPNIH6_RS18600, WP_004151407.1, WP_002920561.1, KPNIH6_RS18560, KPNIH6_RS18555, WP_002895882.1, KPNIH6_RS12220, WP_002890351.1, KPNIH6_RS22335, KPNIH6_RS15825, KPNIH6_RS16790, KPNIH6_RS16450, KPNIH6_RS22815, WP_002892030.1, KPNIH6_RS14150, WP_002898217.1, KPNIH6_RS26645, KPNIH6_RS03995, KPNIH6_RS12535, KPNIH6_RS12530, KPNIH6_RS07375, KPNIH6_RS18180, KPNIH6_RS22925

Subsystem: Starch and sucrose metabolism